A KEGG organism pathway
Organism: Campylobacter lari RM16701 (Prokaryotes > Bacteria > Campylobacterota > Campylobacter)
Genes are placed on KEGG's reference pathway by orthology. The organism may not use every step.

## Genes
- rpoB (UPTC16701_0446): DNA-directed RNA polymerase, beta subunit [K03043; EC 2.7.7.6]
- rpoC (UPTC16701_0447): DNA-directed RNA polymerase, beta' subunit [K03046; EC 2.7.7.6]
- rpoA (UPTC16701_0105): DNA-directed RNA polymerase, alpha subunit [K03040; EC 2.7.7.6]
- rpoZ (UPTC16701_0616): DNA-directed RNA polymerase, omega subunit [K03060; EC 2.7.7.6]

This pathway is RNA polymerase - Campylobacter lari RM16701.
KEGG pathway clr03020
Class: Genetic Information Processing > Transcription
